Model Exported from COBRA Toolbox (emilpaulitz/PCM): MetaCyc:L-arginine biosynthesis I (via L-ornithine)
Organism: an organism or community that the file does not name
4 reactions and 6 genes.

- H2O, water + 2 Adenosine 5-triphosphate + Glutamine + Bicarbonate => 2 Adenosine 5-diphosphate + Orthophosphate + Glutamate + 2 H+, proton + Carbamoyl phosphate in the chloroplast. CBP synthase (EC 6.3.5.5), encoded by (ATAre_6_1G36500 and ATAre_6_3G27200) or (ATAre_6_1G36500 and ATAre_6_3G36580).
- N-(L-Arginino)succinate <=> L-Arginine + 2 H+, proton + Fumarate in the chloroplast. 2-(Nomega-L-arginino)succinate arginine-lyase (fumarate-forming) (EC 4.3.2.1), encoded by ATAre_6_5G19180.
- L-Ornithine + Carbamoyl phosphate <=> Orthophosphate + L-Citrulline in the chloroplast. Carbamoyl-phosphate:L-ornithine carbamoyltransferase (EC 2.1.3.3), encoded by ATAre_6_1G66940.
- Adenosine 5-triphosphate + Aspartate + L-Citrulline => Diphosphate, Pyrophosphate + Adenosine 5-monophosphate + N-(L-Arginino)succinate in the chloroplast. L-Citrulline:L-aspartate ligase (AMP-forming) (EC 6.3.4.5), encoded by ATAre_6_4G31800.

Genes: ATAre_6_5G19180, ATAre_6_1G66940, ATAre_6_4G31800, ATAre_6_1G36500, ATAre_6_3G27200, ATAre_6_3G36580